A KEGG organism pathway
Organism: Halorubrum sp. CBA1229 (Prokaryotes > Archaea > Methanobacteriota > Halorubrum)
The steps and any description are KEGG's general ones. This genome's genes are matched to them by orthology.

Reactions
  1-Hydroxymethylnaphthalene => 1-Naphthaldehyde. 1-Hydroxymethylnaphthalene + NAD+ <=> 1-Naphthaldehyde + NADH + H+ (R06917, EC 1.1.1.1). Catalysed by alcohol dehydrogenase, propanol-preferring: Hrr1229_012780.
  (2-Naphthyl)methanol => 2-Naphthaldehyde. (2-Naphthyl)methanol + NAD+ <=> 2-Naphthaldehyde + NADH + H+ (R06927, EC 1.1.1.1). Catalysed by alcohol dehydrogenase, propanol-preferring: Hrr1229_012780.

This pathway is Naphthalene degradation - Halorubrum sp. CBA1229.
KEGG pathway halq00626
Class: Metabolism > Xenobiotics biodegradation and metabolism
